One subsystem of 817.86 (emmamglass/PATHGENN), a genome-scale metabolic model of Bacteroides fragilis: 11 reactions and 18 genes.
The model file names no subsystems; reactions are grouped by the subsystem or pathway that their identifiers have in BiGG, VMH, KEGG or MetaCyc, so a group may be only a fragment of its pathway.
Identifiers like bfg:BF638R_1927 are KEGG genes, often of other species, which seem to stand in for this genome's matching genes.

1. Pyruvic Carboxylase, EC 6.4.1.1
   Pyruvate + ATP + H2CO3 -> Oxaloacetate + ADP + Phosphate + H+  (cytosol)
   Genes: bfg:BF638R_1927 or sru:SRU_0828 or bfr:BF2937 or cgra:CGRAC_0124

2. Malate Dehydrogenase (Nad), EC 1.1.1.299, 1.1.1.37
   NAD + L-Malate <-> NADH + Oxaloacetate + H+  (cytosol)
   Genes: bfr:BF3978 or bfs:BF9343_0467

3. Citrate Synthase, EC 2.3.3.1, 2.3.3.16, 2.3.3.3
   H2O + Acetyl-CoA + Oxaloacetate -> CoA + H+ + Citrate  (cytosol)
   Genes: bfr:BF3753

4. Aconitate Hydratase, EC 4.2.1.3, 4.2.1.4
   Citrate <-> H2O + cis-Aconitate  (cytosol)
   Genes: bfs:BF9343_3450

5. Aconitate Hydratase, Cytoplasmic, Putative / Citrate Hydro-Lyase/Aconitase, Putative, EC 4.2.1.3
   cis-Aconitate + H2O <-> Isocitrate  (cytosol)
   Genes: bfs:BF9343_3450

6. Isocitrate:Nadp+ Oxidoreductase, EC 1.1.1.42
   NADP + Isocitrate <-> NADPH + H+ + Oxalosuccinate  (cytosol)
   Genes: bfs:BF9343_3449

7. IDH (ambiguous), EC 1.1.1.42, 4.1.1.-
   Oxalosuccinate + H+ -> CO2 + 2-Oxoglutarate  (cytosol)
   Genes: bfs:BF9343_3449

8. Fumarate Hydratase, EC 4.2.1.2
   L-Malate <-> H2O + Fumarate  (cytosol)
   Genes: bfr:BF0676

9. Complex_II, EC 1.3.5.1
   Q + Succinate <-> QH2 + Fumarate  (cytosol)
   Genes: bfr:BF4553 or caba:SBC2_75270 or bfr:BF4551 or bfr:BF4552

10. Succinate Thiokinase, EC 6.2.1.5
   ATP + CoA + Succinate <-> ADP + Phosphate + Succinyl-CoA  (cytosol)
   Genes: bcac:CGC64_13280 or bfr:BF2256 or bfr:BF2257

11. 2-oxoacid dehydrogenase family protein, EC 2.3.1.61
   Succinyl-CoA + Dihydrolipoamide-E <-> S-Succinyldihydrolipoamide-E + CoA  (cytosol)
   Genes: bfs:BF9343_1554

Subsystem: Citrate cycle (TCA cycle)